A KEGG organism pathway
Organism: Panulirus ornatus (ornate spiny lobster) (Eukaryotes > Animals > other Arthropods > Crustaceans)
Derived from the reference map by orthology, which does not show that the pathway is active here.
Only part of this genome's gene assignments is listed here. (part 7 of 9)

Further reactions:
  UMP <=> Uridine. dGTP + Uridine <=> dGDP + UMP (R01880). Catalysed by uridine kinase: l(2)k01209, Uck.
  UMP <=> Uridine. dTTP + Uridine <=> dTDP + UMP (R02097). Catalysed by uridine kinase: l(2)k01209, Uck.
  UMP <=> Uridine. dCTP + Uridine <=> dCDP + UMP (R02327). Catalysed by uridine kinase: l(2)k01209, Uck.
  UMP <=> Uridine. dUTP + Uridine <=> dUDP + UMP (R02332). Catalysed by uridine kinase: l(2)k01209, Uck.
  Riboflavin <=> FMN. FMN + H2O <=> Riboflavin + Orthophosphate (R00548, EC 3.1.3.2). Catalysed by lysosomal acid phosphatase: 139748219.
  FAD <=> FMN. FAD + H2O <=> AMP + FMN (R00160, EC 3.6.1.9). Catalysed by ectonucleotide pyrophosphatase/phosphodiesterase family member 1/3: 139759181, 139763852.
  Thiamin diphosphate <=> Thiamin monophosphate. Thiamin diphosphate + H2O <=> Thiamin monophosphate + Orthophosphate (R00615, EC 3.6.1.15). Catalysed by nucleoside-triphosphatase: 139752230.
  1-Phosphatidyl-D-myo-inositol <=> Inositol 1-phosphate. 1-Phosphatidyl-D-myo-inositol + H2O <=> Inositol 1-phosphate + 1,2-Diacyl-sn-glycerol (R03332, EC 3.1.4.11). Catalysed by phosphatidylinositol phospholipase C, gamma-1: sl; phosphatidylinositol phospholipase C, delta: 139763203; phosphatidylinositol phospholipase C, beta: Plc21C, norpA; phosphatidylinositol phospholipase C, epsilon: 139748281.
  Inositol 1-phosphate <=> myo-Inositol. Inositol 1-phosphate + H2O <=> myo-Inositol + Orthophosphate (R01185, EC 3.1.3.25). Catalysed by myo-inositol-1(or 4)-monophosphatase: 139754584.
  myo-Inositol <=> 2,4,6/3,5-Pentahydroxycyclohexanone. myo-Inositol + NAD+ <=> 2,4,6/3,5-Pentahydroxycyclohexanone + NADH + H+ (R01183, EC 1.1.1.18). Catalysed by myo-inositol 2-dehydrogenase / D-chiro-inositol 1-dehydrogenase: 139760648.
  myo-Inositol + CDP-diacylglycerol <=> 1-Phosphatidyl-D-myo-inositol. CDP-diacylglycerol + myo-Inositol <=> CMP + 1-Phosphatidyl-D-myo-inositol (R01802, EC 2.7.8.11). Catalysed by CDP-diacylglycerol--inositol 3-phosphatidyltransferase: Pis (139754994).
  1-Phosphatidyl-D-myo-inositol <=> 1-Phosphatidyl-1D-myo-inositol 3-phosphate. ATP + 1-Phosphatidyl-D-myo-inositol <=> ADP + 1-Phosphatidyl-1D-myo-inositol 3-phosphate (R03362, EC 2.7.1.137, 2.7.1.154). Catalysed by phosphatidylinositol 3-kinase: Pi3K59F (139751546); phosphatidylinositol-4-phosphate 3-kinase: 139761616.
  1-Phosphatidyl-D-myo-inositol <=> 1-Phosphatidyl-1D-myo-inositol 3-phosphate. 1-Phosphatidyl-1D-myo-inositol 3-phosphate + H2O <=> 1-Phosphatidyl-D-myo-inositol + Orthophosphate (R03363, EC 3.1.3.67). Catalysed by phosphatidylinositol-3,4,5-trisphosphate 3-phosphatase and dual-specificity protein phosphatase PTEN: 139758476.
  1-Phosphatidyl-D-myo-inositol <=> 1-Phosphatidyl-1D-myo-inositol 4-phosphate. 1-Phosphatidyl-1D-myo-inositol 4-phosphate + H2O <=> 1-Phosphatidyl-D-myo-inositol + Orthophosphate (R11680, EC 3.1.3.-). Catalysed by phosphatidylinositol 4-phosphatase: Sac1 (139750307); phosphatidylinositol 4-phosphatase: sp3 (139761436).
  1-Phosphatidyl-1D-myo-inositol 4-phosphate <=> 1-Phosphatidyl-D-myo-inositol 4,5-bisphosphate. 1-Phosphatidyl-D-myo-inositol 4,5-bisphosphate + H2O <=> 1-Phosphatidyl-1D-myo-inositol 4-phosphate + Orthophosphate (R04404, EC 3.1.3.36). Catalysed by inositol polyphosphate 5-phosphatase INPP5B/F: Ocrl (139750825); inositol polyphosphate 5-phosphatase INPP5E: INPP5E (139746865); synaptojanin: Synj (139755422).
  1-Phosphatidyl-1D-myo-inositol 4-phosphate <=> 1-Phosphatidyl-1D-myo-inositol 3,4-bisphosphate. ATP + 1-Phosphatidyl-1D-myo-inositol 4-phosphate <=> ADP + 1-Phosphatidyl-1D-myo-inositol 3,4-bisphosphate (R05795, EC 2.7.1.154). Catalysed by phosphatidylinositol-4-phosphate 3-kinase: 139761616.
  (GlcN)1 (Ino(acyl)-P)1 (Man)3 (EtN)1 (P)1 <=> (GlcN)1 (Ino(acyl)-P)1 (Man)4 (EtN)1 (P)1. Dolichyl phosphate D-mannose + G00149 <=> Dolichyl phosphate + G00140 (R07129, EC 2.4.1.-). Catalysed by GPI mannosyltransferase 4: PIG-Z (139748275).
  (GlcN)1 (Ino(acyl)-P)1 (Man)4 (EtN)1 (P)1 <=> (GlcN)1 (Ino(acyl)-P)1 (Man)4 (EtN)2 (P)2. Phosphatidylethanolamine + G00140 <=> 1,2-Diacyl-sn-glycerol + G00141 (R05923, EC 2.7.-.-). Catalysed by GPI ethanolamine phosphate transferase 2/3 subunit F: PIG-F; GPI ethanolamine phosphate transferase 3 subunit O: PIG-O.
  (GlcN)1 (Ino(acyl)-P)1 (Man)4 (EtN)2 (P)2 <=> (GlcN)1 (Ino(acyl)-P)1 (Man)4 (EtN)3 (P)3. Phosphatidylethanolamine + G00141 <=> 1,2-Diacyl-sn-glycerol + G00151 (R05924, EC 2.7.-.-). Catalysed by GPI ethanolamine phosphate transferase 2/3 subunit F: PIG-F; ethanolamine phosphate transferase 2 subunit G: 139766856.
  2-Polyprenyl-6-methoxyphenol <=> 2-Polyprenyl-6-methoxy-1,4-benzoquinone. 2-Polyprenyl-6-methoxyphenol + Oxygen <=> 2-Polyprenyl-6-methoxy-1,4-benzoquinone + H2O (R08773, EC 1.14.13.-). Catalysed by 4-hydroxy-3-polyprenylbenzoate 5-hydroxylase / 2-methoxy-6-polyprenylphenol 4-hydroxylase: Coq6.
  2-Polyprenyl-6-methoxy-1,4-benzoquinone <=> 2-Polyprenyl-3-methyl-6-methoxy-1,4-benzoquinone. 2-Polyprenyl-6-methoxy-1,4-benzoquinone + S-Adenosyl-L-methionine <=> 2-Polyprenyl-3-methyl-6-methoxy-1,4-benzoquinone + S-Adenosyl-L-homocysteine (R08774). Catalysed by 2-methoxy-6-polyprenyl-1,4-benzoquinol methylase: Coq5.
  L-Homocysteine <=> L-Methionine. S-Methyl-L-methionine + L-Homocysteine <=> 2 L-Methionine (R11063, EC 2.1.1.10). Catalysed by homocysteine S-methyltransferase: 139754533.
  UDP-glucose <=> D-Glucose 1-phosphate. UDP-glucose + H2O <=> UMP + D-Glucose 1-phosphate (R00287, EC 3.6.1.9). Catalysed by ectonucleotide pyrophosphatase/phosphodiesterase family member 1/3: 139759181, 139763852.
  Sucrose <=> D-Glucose + D-Fructose. Sucrose + H2O <=> D-Fructose + D-Glucose (R00801, EC 3.2.1.20). Catalysed by alpha-glucosidase: 139751620; maltase-glucoamylase: 139756360.
  UDP-glucose <=> alpha,alpha'-Trehalose 6-phosphate. UDP-glucose + alpha-D-Glucose 6-phosphate <=> UDP + alpha,alpha'-Trehalose 6-phosphate (R02737, EC 2.4.1.15). Catalysed by trehalose 6-phosphate synthase/phosphatase: 139760381.
  alpha,alpha'-Trehalose 6-phosphate <=> alpha,alpha-Trehalose. alpha,alpha'-Trehalose 6-phosphate + H2O <=> alpha,alpha-Trehalose + Orthophosphate (R02778, EC 3.1.3.12). Catalysed by trehalose 6-phosphate synthase/phosphatase: 139760381.
  UDP-glucuronate <=> D-Glucuronate. UDP-glucuronate + H2O <=> UDP + D-Glucuronate (R08615, EC 2.4.1.17). Catalysed by glucuronosyltransferase: 139760160, 139761727.
  D-Glucuronolactone <=> D-Glucarate. D-Glucuronolactone + NAD+ + 2 H2O <=> D-Glucarate + NADH + H+ (R02957, EC 1.2.1.3). Catalysed by aldehyde dehydrogenase (NAD+): 139764859, Aldh; aldehyde dehydrogenase family 9 member A1: 139759889; aldehyde dehydrogenase family 7 member A1: Aldh7A1.
  L-Arabitol <=> L-Arabinose. L-Arabitol + NAD+ <=> L-Arabinose + NADH + H+ (R01758, EC 1.1.1.21). Catalysed by aldehyde reductase: 139752927.
  L-Arabitol <=> L-Arabinose. L-Arabitol + NADP+ <=> L-Arabinose + NADPH + H+ (R01759, EC 1.1.1.21). Catalysed by aldehyde reductase: 139752927.
  (GlcNAc)3 (Man)3 (Asn)1 <=> (GlcNAc)3 (LFuc)1 (Man)3 (Asn)1. GDP-L-fucose + G00014 <=> GDP + G10770 (R09319, EC 2.4.1.68). Catalysed by glycoprotein 6-alpha-L-fucosyltransferase: FucT6.
  (GlcNAc)3 (LFuc)1 (Man)3 (Asn)1 <=> (GlcNAc)3 (LFuc)2 (Man)3. GDP-L-fucose + G10770 <=> GDP + G05477 (R11318, EC 2.4.1.214). Catalysed by glycoprotein 3-alpha-L-fucosyltransferase: FucTA (139753179).
  (GlcNAc)4 (Man)3 (Xyl)1 (Asn)1 <=> (GlcNAc)4 (LFuc)1 (Man)3 (Xyl)1 (Asn)1. GDP-L-fucose + G00179 <=> GDP + G13056 (R09318, EC 2.4.1.214). Catalysed by glycoprotein 3-alpha-L-fucosyltransferase: FucTA.
  Indole-3-acetaldehyde <=> Indole-3-acetate. Indole-3-acetaldehyde + NAD+ + H2O <=> Indole-3-acetate + NADH + H+ (R02678, EC 1.2.1.3). Catalysed by aldehyde dehydrogenase (NAD+): 139764859, Aldh; aldehyde dehydrogenase family 9 member A1: 139759889; aldehyde dehydrogenase family 7 member A1: Aldh7A1.
  3,4-Dihydroxyphenylacetaldehyde <=> 3,4-Dihydroxyphenylacetate. 3,4-Dihydroxyphenylacetaldehyde + NAD+ + H2O <=> 3,4-Dihydroxyphenylacetate + NADH + H+ (R03300, EC 1.2.1.5). Catalysed by aldehyde dehydrogenase (NAD(P)+): 139746628, 139756006.
  3,4-Dihydroxyphenylacetaldehyde <=> 3,4-Dihydroxyphenylacetate. 3,4-Dihydroxyphenylacetaldehyde + NADP+ + H2O <=> 3,4-Dihydroxyphenylacetate + NADPH + H+ (R03302, EC 1.2.1.5). Catalysed by aldehyde dehydrogenase (NAD(P)+): 139746628, 139756006.
  L-Formylkynurenine <=> Formylanthranilate. L-Formylkynurenine + H2O <=> Formylanthranilate + L-Alanine (R03936, EC 3.7.1.3). Catalysed by kynureninase: 139757203.
  Formylanthranilate <=> Anthranilate. Formylanthranilate + H2O <=> Formate + Anthranilate (R00988, EC 3.5.1.9). Catalysed by arylformamidase: KFase.
  Anthranilate <=> L-Kynurenine. L-Kynurenine + H2O <=> Anthranilate + L-Alanine (R00987, EC 3.7.1.3). Catalysed by kynureninase: 139757203.
  L-Kynurenine <=> 4-(2-Aminophenyl)-2,4-dioxobutanoate. L-Kynurenine + 2-Oxoglutarate <=> 4-(2-Aminophenyl)-2,4-dioxobutanoate + L-Glutamate (R01956, EC 2.6.1.7). Catalysed by kynurenine---oxoglutarate transaminase / cysteine-S-conjugate beta-lyase / glutamine---phenylpyruvate transaminase: Kyat; kynurenine/2-aminoadipate aminotransferase: 139765927.
  3-Hydroxyanthranilate <=> Cinnavalininate. 2 3-Hydroxyanthranilate + 4 Oxygen <=> Cinnavalininate + 2 Superoxide + 2 Hydrogen peroxide + 2 H+ (R02670, EC 1.11.1.6). Catalysed by catalase: Cat.
  Nicotinate D-ribonucleotide <=> Nicotinate. Nicotinate D-ribonucleotide + Diphosphate + ADP + Orthophosphate <=> Nicotinate + 5-Phospho-alpha-D-ribose 1-diphosphate + ATP + H2O + H+ (R01724, EC 6.3.4.21). Catalysed by nicotinate phosphoribosyltransferase: Naprt (139764787).
  Nicotinate D-ribonucleotide <=> Deamino-NAD+. Deamino-NAD+ + H2O <=> AMP + Nicotinate D-ribonucleotide (R03004, EC 3.6.1.22, 3.6.1.9). Catalysed by ectonucleotide pyrophosphatase/phosphodiesterase family member 1/3: 139759181, 139763852; NAD+ diphosphatase: 139760360.
  Nicotinate D-ribonucleotide <=> Nicotinate D-ribonucleoside. Nicotinate D-ribonucleotide + H2O <=> Nicotinate D-ribonucleoside + Orthophosphate (R03346, EC 3.1.3.5). Catalysed by 5'-nucleotidase: Nt5b; 5'-nucleotidase: 139767460.
  Nicotinate D-ribonucleoside <=> Nicotinate. Nicotinate D-ribonucleoside + Orthophosphate <=> Nicotinate + alpha-D-Ribose 1-phosphate + H+ (R02295, EC 2.4.2.1). Catalysed by purine-nucleoside phosphorylase: 139762897.
  Nicotinate D-ribonucleotide <=> Nicotinate D-ribonucleoside. Nicotinate D-ribonucleotide + ADP <=> Nicotinate D-ribonucleoside + ATP (R03347, EC 2.7.1.173). Catalysed by nicotinamide/nicotinate riboside kinase: 139754268.
  NAD+ <=> Nicotinamide. NAD+ + H2O <=> Nicotinamide + ADP-ribose (R00102, EC 3.2.2.6). Catalysed by NAD(+) hydrolase SARM1: Sarm (139764126).
  NAD+ <=> NADP+. ATP + NAD+ <=> ADP + NADP+ (R00104, EC 2.7.1.23). Catalysed by NAD+ kinase: 139753305, Nadk2 (139760397).
  NAD+ <=> Nicotinamide. NAD+ + Histone N6-acetyl-L-lysine + H2O <=> Nicotinamide + Histone-L-lysine + O-Acetyl-ADP-ribose + H+ (R10633, EC 2.3.1.286). Catalysed by NAD-dependent protein deacetylase sirtuin 1: Sirt1 (139755974); NAD-dependent protein deacetylase sirtuin 2: 139752956; NAD-dependent protein deacetylase sirtuin 3: 139765149; NAD-dependent protein deacetylase/lipoamidase sirtuin 4: 139764888; NAD-dependent protein deacetylase sirtuin 5: 139760362; NAD-dependent protein deacetylase sirtuin 6: Sirt6 (139747918).
  NAD+ <=> Nicotinamide. NAD+ + Protein N6-acetyl-L-lysine + H2O <=> Nicotinamide + Protein lysine + O-Acetyl-ADP-ribose + H+ (R10634, EC 2.3.1.286). Catalysed by NAD-dependent protein deacetylase sirtuin 1: Sirt1; NAD-dependent protein deacetylase sirtuin 2: 139752956; NAD-dependent protein deacetylase sirtuin 3: 139765149; NAD-dependent protein deacetylase/lipoamidase sirtuin 4: 139764888; NAD-dependent protein deacetylase sirtuin 5: 139760362; NAD-dependent protein deacetylase sirtuin 6: Sirt6.
  NAD+ <=> NADP+. NADPH + NAD+ + H+ <=> NADP+ + NADH + H+ (R13176, EC 7.1.1.1). Catalysed by proton-translocating NAD(P)+ transhydrogenase: 139751997.
  dGDP <=> dGTP. dGTP + Pyruvate <=> dGDP + Phosphoenolpyruvate (R01858, EC 2.7.1.40). Catalysed by pyruvate kinase: 139746480.
  dGDP <=> dGMP. ATP + dGMP <=> ADP + dGDP (R02090, EC 2.7.4.8). Catalysed by guanylate kinase: 139767389.
  dCDP <=> dCMP. ATP + dCMP <=> ADP + dCDP (R01665, EC 2.7.4.14). Catalysed by UMP-CMP kinase: Cmpk.
  dCDP <=> dCMP. dCDP + H2O <=> dCMP + Orthophosphate (R01667, EC 3.6.1.12). Catalysed by dCTP diphosphatase: 139751918.
  Links Enzyme N6-(lipoyl)lysine + 4-Methyl-2-oxopentanoate and [Dihydrolipoyllysine-residue (2-methylpropanoyl)transferase] S-(3-methylbutanoyl)dihydrolipoyllysine. 4-Methyl-2-oxopentanoate + Enzyme N6-(lipoyl)lysine <=> [Dihydrolipoyllysine-residue (2-methylpropanoyl)transferase] S-(3-methylbutanoyl)dihydrolipoyllysine + CO2 (R01702, EC 1.2.4.4). Catalysed by 2-oxoisovalerate dehydrogenase E1 component subunit alpha: BckdhA; 2-oxoisovalerate dehydrogenase E1 component subunit beta: BckdhB.
  L-Alanine <=> D-Alanine (R00401, EC 5.1.1.1). Catalysed by alanine racemase: 139757837.
  4-Aminobutanoate <=> Homocarnosine. Homocarnosine + H2O <=> 4-Aminobutanoate + L-Histidine (R01992, EC 3.4.13.18). Catalysed by cytosolic nonspecific dipeptidase: Cndp2.
  4-Guanidinobutanoate <=> 4-Aminobutanoate. 4-Guanidinobutanoate + H2O <=> 4-Aminobutanoate + Urea (R01990, EC 3.5.3.7). Catalysed by taurocyamine/4-guanidinobutanoate/3-guanidinopropanoate hydrolase: 139765299.
  D-Arginine <=> 5-Guanidino-2-oxopentanoate. D-Arginine + H2O + Oxygen <=> 5-Guanidino-2-oxopentanoate + Ammonia + Hydrogen peroxide (R02923, EC 1.4.3.3). Catalysed by D-amino-acid oxidase: Daao2.
  Pyridoxamine phosphate <=> Pyridoxamine. ATP + Pyridoxamine <=> ADP + Pyridoxamine phosphate (R02493, EC 2.7.1.35). Catalysed by pyridoxine kinase: Pdxk.
  Pyridoxamine phosphate <=> Pyridoxamine. Pyridoxamine + Orthophosphate <=> Pyridoxamine phosphate + H2O (R02494, EC 3.1.3.74). Catalysed by pyridoxal phosphate phosphatase PHOSPHO2: 139747381.
  Androstenedione <=> 5alpha-Androstane-3,17-dione. 5alpha-Androstane-3,17-dione + NADP+ <=> Androstenedione + NADPH + H+ (R10242, EC 1.3.1.22). Catalysed by 3-oxo-5-alpha-steroid 4-dehydrogenase 1: 139749065; 3-oxo-5-alpha-steroid 4-dehydrogenase 3 / polyprenol reductase: 139763044.
  Androsterone <=> Androsterone glucuronide. Androsterone + UDP-glucuronate <=> Androsterone glucuronide + UDP (R02478, EC 2.4.1.17). Catalysed by glucuronosyltransferase: 139760160, 139761727.
  Estrone <=> Estradiol-17beta. Estradiol-17beta + NAD+ <=> Estrone + NADH + H+ (R02352, EC 1.1.1.62). Catalysed by 17beta-estradiol 17-dehydrogenase / very-long-chain 3-oxoacyl-CoA reductase: spidey (139750993); 17beta-estradiol 17-dehydrogenase / 3alpha(17beta)-hydroxysteroid dehydrogenase (NAD+) / 3-oxoacyl-[acyl-carrier protein] reductase alpha subunit: 139749796.
  Estriol <=> 16alpha-Hydroxyestrone. Estriol + NAD+ <=> 16alpha-Hydroxyestrone + NADH + H+ (R04681, EC 1.1.1.62). Catalysed by 17beta-estradiol 17-dehydrogenase / very-long-chain 3-oxoacyl-CoA reductase: spidey; 17beta-estradiol 17-dehydrogenase / 3alpha(17beta)-hydroxysteroid dehydrogenase (NAD+) / 3-oxoacyl-[acyl-carrier protein] reductase alpha subunit: 139749796.
  Estriol <=> 16alpha-Hydroxyestrone. Estriol + NADP+ <=> 16alpha-Hydroxyestrone + NADPH + H+ (R04682, EC 1.1.1.62). Catalysed by 17beta-estradiol 17-dehydrogenase / very-long-chain 3-oxoacyl-CoA reductase: spidey; 17beta-estradiol 17-dehydrogenase / 3alpha(17beta)-hydroxysteroid dehydrogenase (NAD+) / 3-oxoacyl-[acyl-carrier protein] reductase alpha subunit: 139749796.
  Estrone <=> Estradiol-17beta. Estradiol-17beta + NADP+ <=> Estrone + NADPH + H+ (R02353, EC 1.1.1.62). Catalysed by 17beta-estradiol 17-dehydrogenase / very-long-chain 3-oxoacyl-CoA reductase: spidey; 17beta-estradiol 17-dehydrogenase / 3alpha(17beta)-hydroxysteroid dehydrogenase (NAD+) / 3-oxoacyl-[acyl-carrier protein] reductase alpha subunit: 139749796.
  Estrone <=> 16alpha-Hydroxyestrone. Estrone + H+ + Oxygen + NADPH <=> 16alpha-Hydroxyestrone + NADP+ + H2O (R02356, EC 1.14.14.1). Catalysed by cytochrome P450 family 3 subfamily A: 139759985.
  Thymine <=> Thymidine. Thymidine + Orthophosphate <=> Thymine + 2-Deoxy-D-ribose 1-phosphate (R01570, EC 2.4.2.4). Catalysed by thymidine phosphorylase: 139757329.
  Thymidine <=> dTMP. ATP + Thymidine <=> ADP + dTMP (R01567, EC 2.7.1.145, 2.7.1.21). Catalysed by thymidine kinase: 139754729; deoxynucleoside kinase: 139765066.
  dTTP <=> dTMP. dTTP + H2O <=> dTMP + Diphosphate (R11323, EC 3.6.1.9). Catalysed by ectonucleotide pyrophosphatase/phosphodiesterase family member 1/3: 139759181, 139763852.
  Thymidine <=> dTMP. dTMP + H2O <=> Thymidine + Orthophosphate (R01569, EC 3.1.3.5, 3.1.3.89). Catalysed by 5'-nucleotidase: Nt5b; 5'-deoxynucleotidase: 139760190; 5'-nucleotidase: 139767460.
  HCO3- <=> CO2. HCO3- + H+ <=> CO2 + H2O (R10092, EC 4.2.1.1). Catalysed by carbonic anhydrase: CAHbeta (139761356).
  Starch <=> alpha-D-Glucose. Starch + H2O <=> D-Glucose + Starch (R01790, EC 3.2.1.3). Catalysed by maltase-glucoamylase: 139756360.
  Starch <=> Dextrin. Starch <=> Dextrin + Maltose (R02112, EC 3.2.1.1). Catalysed by alpha-amylase: 139750373.
  Maltodextrin <=> Maltose. Maltodextrin + H2O <=> Maltose (R11262, EC 3.2.1.1). Catalysed by alpha-amylase: 139750373.
  Maltose <=> D-Glucose. Maltose + H2O <=> 2 D-Glucose (R00028, EC 3.2.1.20). Catalysed by alpha-glucosidase: 139751620; maltase-glucoamylase: 139756360.
  S-Adenosyl-L-homocysteine <=> S-Adenosyl-L-methionine. S-Adenosyl-L-methionine + Glycine <=> S-Adenosyl-L-homocysteine + Sarcosine (R00367, EC 2.1.1.20). Catalysed by glycine N-methyltransferase: Gnmt (139761862).
  6-Pyruvoyltetrahydropterin <=> 6-Lactoyl-5,6,7,8-tetrahydropterin. 6-Lactoyl-5,6,7,8-tetrahydropterin + NADP+ <=> 6-Pyruvoyltetrahydropterin + NADPH + H+ (R04285, EC 1.1.1.184, 1.1.1.21). Catalysed by aldehyde reductase: 139752927; carbonyl reductase 1: 139761621.
  6-Lactoyl-5,6,7,8-tetrahydropterin <=> Tetrahydrobiopterin. Tetrahydrobiopterin + NADP+ <=> 6-Lactoyl-5,6,7,8-tetrahydropterin + NADPH + H+ (R01813, EC 1.1.1.153). Catalysed by sepiapterin reductase: 139758057.
  Tetrahydrobiopterin <=> Dihydrobiopterin. Dihydrobiopterin + NADH + H+ <=> Tetrahydrobiopterin + NAD+ (R01793, EC 1.5.1.34). Catalysed by dihydropteridine reductase: Dhpr (139750520).
  7,8-Dihydrobiopterin <=> Sepiapterin. 7,8-Dihydrobiopterin + NADP+ <=> Sepiapterin + NADPH + H+ (R02975, EC 1.1.1.153, 1.1.1.184). Catalysed by sepiapterin reductase: 139758057; carbonyl reductase 1: 139761621.
  Tetrahydrobiopterin <=> Dihydrobiopterin. Dihydrobiopterin + NADPH + H+ <=> Tetrahydrobiopterin + NADP+ (R01794, EC 1.5.1.34). Catalysed by dihydropteridine reductase: Dhpr.
  Tetrahydrobiopterin <=> 4a-Hydroxytetrahydrobiopterin. L-Phenylalanine + Tetrahydrobiopterin + Oxygen <=> L-Tyrosine + 4a-Hydroxytetrahydrobiopterin (R07211, EC 1.14.16.1). Catalysed by phenylalanine-4-hydroxylase: Hn.
  4a-Hydroxytetrahydrobiopterin <=> Dihydrobiopterin. 4a-Hydroxytetrahydrobiopterin <=> Dihydrobiopterin + H2O (R04734, EC 4.2.1.96). Catalysed by 4a-hydroxytetrahydrobiopterin dehydratase: 139751295.
  Tetrahydrobiopterin <=> 4a-Hydroxytetrahydrobiopterin. L-Tyrosine + Tetrahydrobiopterin + Oxygen <=> 3,4-Dihydroxy-L-phenylalanine + 4a-Hydroxytetrahydrobiopterin (R07212, EC 1.14.16.2). Catalysed by tyrosine 3-monooxygenase: ple.
  Tetrahydrobiopterin <=> 4a-Hydroxytetrahydrobiopterin. L-Tryptophan + Tetrahydrobiopterin + Oxygen <=> 5-Hydroxy-L-tryptophan + 4a-Hydroxytetrahydrobiopterin (R07213, EC 1.14.16.4). Catalysed by tryptophan 5-monooxygenase: Trhn.
  Tetrahydrobiopterin <=> 6-(1'-Hydroxy-2'-oxopropyl)-tetrahydropterin. Tetrahydrobiopterin + NADP+ <=> 6-(1'-Hydroxy-2'-oxopropyl)-tetrahydropterin + NADPH + H+ (R11764, EC 1.1.1.21). Catalysed by aldehyde reductase: 139752927.
  6-(1'-Hydroxy-2'-oxopropyl)-tetrahydropterin <=> 6-Pyruvoyltetrahydropterin. 6-(1'-Hydroxy-2'-oxopropyl)-tetrahydropterin + NADP+ <=> 6-Pyruvoyltetrahydropterin + NADPH + H+ (R11763, EC 1.1.1.153). Catalysed by sepiapterin reductase: 139758057.
  Tetrahydrobiopterin <=> 7,8-Dihydrobiopterin. Tetrahydrobiopterin + NADP+ <=> 7,8-Dihydrobiopterin + NADPH + H+ (R11765, EC 1.5.1.3). Catalysed by dihydrofolate reductase: Dhfr.
  N-Acetylneuraminate <=> N-Acetyl-D-mannosamine. N-Acetylneuraminate <=> N-Acetyl-D-mannosamine + Pyruvate (R01811, EC 4.1.3.3). Catalysed by N-acetylneuraminate lyase: 139747219.
  Very-long-chain acyl-CoA <=> Very-long-chain trans-2,3-dehydroacyl-CoA. Very-long-chain acyl-CoA + NADP+ <=> Very-long-chain trans-2,3-dehydroacyl-CoA + NADPH + H+ (R10828, EC 1.3.1.93). Catalysed by very-long-chain enoyl-CoA reductase: Sc2 (139760504).
  Sphinganine <=> Sphinganine 1-phosphate. ATP + Sphinganine <=> ADP + Sphinganine 1-phosphate (R02976, EC 2.7.1.91). Catalysed by sphingosine kinase: 139749153.
  Sphinganine 1-phosphate <=> Ethanolamine phosphate. Sphinganine 1-phosphate <=> Ethanolamine phosphate + Hexadecanal (R02464, EC 4.1.2.27). Catalysed by sphinganine-1-phosphate aldolase: 139748816, Sply.
  Sphinganine <=> Dihydroceramide. Dihydroceramide + H2O <=> Fatty acid + Sphinganine (R06518, EC 3.5.1.23). Catalysed by neutral ceramidase: CDase.
  Sphinganine <=> Sphinganine 1-phosphate. Sphinganine 1-phosphate + H2O <=> Sphinganine + Orthophosphate (R06520, EC 3.1.3.4). Catalysed by phospholipid phosphatase: 139765646; sphingosine-1-phosphate phosphatase 1: 139751868.
  Phytosphingosine <=> Phytoceramide. Phytoceramide + H2O <=> Fatty acid + Phytosphingosine (R06528, EC 3.5.1.23). Catalysed by neutral ceramidase: CDase.
  N-Acylsphingosine <=> Ceramide 1-phosphate. ATP + N-Acylsphingosine <=> ADP + Ceramide 1-phosphate (R01495, EC 2.7.1.138). Catalysed by ceramide kinase: Cerk (139754707).
  N-Acylsphingosine <=> Sphingosine. Acyl-CoA + Sphingosine <=> CoA + N-Acylsphingosine (R01496, EC 2.3.1.291). Catalysed by sphingoid base N-palmitoyltransferase: 139748622.
  Sphingosine <=> Sphingosine 1-phosphate. Sphingosine 1-phosphate + H2O <=> Sphingosine + Orthophosphate (R06521, EC 3.1.3.4). Catalysed by phospholipid phosphatase: 139765646; sphingosine-1-phosphate phosphatase 1: 139751868.
  N-Acylsphingosine <=> Glucosylceramide. Glucosylceramide + H2O <=> D-Glucose + N-Acylsphingosine (R01498, EC 3.2.1.45). Catalysed by non-lysosomal glucosylceramidase: 139755091.
  N-Acylsphingosine <=> Sphingomyelin. Sphingomyelin + H2O <=> N-Acylsphingosine + Choline phosphate (R02541, EC 3.1.4.12). Catalysed by sphingomyelin phosphodiesterase 2: nSMase (139748300).
  Galactosylceramide <=> Sulfatide. Sulfatide + H2O <=> Galactosylceramide + Sulfate (R04856, EC 3.1.6.8). Catalysed by arylsulfatase A: 139765492.
  N-Acylsphingosine <=> Ceramide 1-phosphate. Ceramide 1-phosphate + H2O <=> N-Acylsphingosine + Orthophosphate (R06522, EC 3.1.3.4). Catalysed by phospholipid phosphatase: 139765646; sphingosine-1-phosphate phosphatase 1: 139751868.
  N-Acylsphingosine <=> Sphingomyelin. N-Acylsphingosine + Phosphatidylcholine <=> Sphingomyelin + 1,2-Diacyl-sn-glycerol (R08969, EC 2.7.8.27). Catalysed by sphingomyelin synthase / ceramide phosphoethanolamine synthase / phosphatidylethanolamine phospholipase C: 139756091.
  S-(Hydroxymethyl)glutathione <=> S-Formylglutathione. S-(Hydroxymethyl)glutathione + NAD+ <=> S-Formylglutathione + NADH + H+ (R06983, EC 1.1.1.284). Catalysed by S-(hydroxymethyl)glutathione dehydrogenase / alcohol dehydrogenase: Fdh.
  S-Formylglutathione <=> Formate. S-Formylglutathione + H2O <=> Formate + Glutathione (R00527, EC 3.1.2.12). Catalysed by S-formylglutathione hydrolase: 139747098.
  (GlcNAc)2 (Man)5 (Asn)1 <=> (GlcNAc)3 (Man)5 (Asn)1. UDP-N-acetyl-D-glucosamine + G00012 <=> UDP + G00013 (R05983, EC 2.4.1.101). Catalysed by alpha-1,3-mannosyl-glycoprotein beta-1,2-N-acetylglucosaminyltransferase: 139759198.
  (GalNAc)2 (GlcA)1 (S)2 <=> DWA-2. G12336 + H2O <=> DWA-2 + N-Acetylgalactosamine 4-sulfate (R07825, EC 3.2.1.35). Catalysed by hyaluronoglucosaminidase: 139748222.
  Molybdoenzyme molybdenum cofactor <=> Thio-molybdenum cofactor. Molybdoenzyme molybdenum cofactor + L-Cysteine + Reduced acceptor + H+ <=> Thio-molybdenum cofactor + L-Alanine + H2O + Acceptor (R11583, EC 2.8.1.9). Catalysed by molybdenum cofactor sulfurtransferase: mal (139756026).
  3-Methoxy-4-hydroxyphenylacetaldehyde <=> Homovanillate. 3-Methoxy-4-hydroxyphenylacetaldehyde + NAD+ + H2O <=> Homovanillate + NADH + H+ (R04888, EC 1.2.1.5). Catalysed by aldehyde dehydrogenase (NAD(P)+): 139746628, 139756006.
  3-Methoxy-4-hydroxyphenylacetaldehyde <=> Homovanillate. 3-Methoxy-4-hydroxyphenylacetaldehyde + NADP+ + H2O <=> Homovanillate + NADPH + H+ (R04889, EC 1.2.1.5). Catalysed by aldehyde dehydrogenase (NAD(P)+): 139746628, 139756006.
  gamma-L-Glutamyl-L-cysteine <=> 5-Oxoproline + L-Cysteine (R02743, EC 4.3.2.9). Catalysed by gamma-glutamylcyclotransferase: 139760100.
  5-Oxoproline <=> L-Glutamate. ATP + 5-Oxoproline + 2 H2O <=> ADP + Orthophosphate + L-Glutamate (R00251, EC 3.5.2.9). Catalysed by 5-oxoprolinase (ATP-hydrolysing): 139755659.
  Propanoate <=> Propanoyl-CoA. ATP + Propanoate + CoA <=> AMP + Diphosphate + Propanoyl-CoA (R00925, EC 6.2.1.1, 6.2.1.17). Catalysed by acetyl-CoA synthetase: AcCoAS, 139754236; propionyl-CoA synthetase: 139746367.
  D-Tagatose 6-phosphate <=> D-Tagatose 1,6-bisphosphate. D-Tagatose 6-phosphate + ATP <=> D-Tagatose 1,6-bisphosphate + ADP (R03236, EC 2.7.1.11). Catalysed by 6-phosphofructokinase 1: Pfk.
  D-Tagatose 6-phosphate <=> D-Tagatose 1,6-bisphosphate. CTP + D-Tagatose 6-phosphate <=> CDP + D-Tagatose 1,6-bisphosphate (R03237, EC 2.7.1.11). Catalysed by 6-phosphofructokinase 1: Pfk.
  D-Tagatose 6-phosphate <=> D-Tagatose 1,6-bisphosphate. UTP + D-Tagatose 6-phosphate <=> UDP + D-Tagatose 1,6-bisphosphate (R03238, EC 2.7.1.11). Catalysed by 6-phosphofructokinase 1: Pfk.
  D-Tagatose 6-phosphate <=> D-Tagatose 1,6-bisphosphate. ITP + D-Tagatose 6-phosphate <=> IDP + D-Tagatose 1,6-bisphosphate (R03239, EC 2.7.1.11). Catalysed by 6-phosphofructokinase 1: Pfk.
  D-myo-Inositol 1,4,5-trisphosphate <=> 1D-myo-Inositol 1,4-bisphosphate. D-myo-Inositol 1,4,5-trisphosphate + H2O <=> 1D-myo-Inositol 1,4-bisphosphate + Orthophosphate (R03394, EC 3.1.3.56). Catalysed by inositol polyphosphate 5-phosphatase INPP5A: 5PtaseI; inositol polyphosphate 5-phosphatase INPP5J/K: 139754649.
  1D-myo-Inositol 1,4-bisphosphate <=> myo-Inositol 4-phosphate. 1D-myo-Inositol 1,4-bisphosphate + H2O <=> myo-Inositol 4-phosphate + Orthophosphate (R03393, EC 3.1.3.57). Catalysed by inositol polyphosphate 1-phosphatase: Ipp.
  myo-Inositol 4-phosphate <=> myo-Inositol. myo-Inositol 4-phosphate + H2O <=> myo-Inositol + Orthophosphate (R01186, EC 3.1.3.25). Catalysed by myo-inositol-1(or 4)-monophosphatase: 139754584.
  1D-myo-Inositol 1,3,4,5-tetrakisphosphate <=> 1D-myo-Inositol 1,3,4-trisphosphate. ATP + 1D-myo-Inositol 1,3,4-trisphosphate <=> ADP + 1D-myo-Inositol 1,3,4,5-tetrakisphosphate (R03428, EC 2.7.1.159). Catalysed by inositol-1,3,4-trisphosphate 5/6-kinase / inositol-tetrakisphosphate 1-kinase: 139760326.
  D-myo-Inositol 1,4,5-trisphosphate <=> 1D-myo-Inositol 1,4,5,6-tetrakisphosphate. ATP + D-myo-Inositol 1,4,5-trisphosphate <=> ADP + 1D-myo-Inositol 1,4,5,6-tetrakisphosphate (R05800, EC 2.7.1.151). Catalysed by inositol-polyphosphate multikinase: Ipk2.
  1D-myo-Inositol 1,4,5,6-tetrakisphosphate <=> 1D-myo-Inositol 1,3,4,5,6-pentakisphosphate. ATP + 1D-myo-Inositol 1,4,5,6-tetrakisphosphate <=> ADP + 1D-myo-Inositol 1,3,4,5,6-pentakisphosphate (R05801, EC 2.7.1.151). Catalysed by inositol-polyphosphate multikinase: Ipk2.
  4-Aminobutyraldehyde <=> 4-Aminobutanoate. 4-Aminobutyraldehyde + NADP+ + H2O <=> 4-Aminobutanoate + NADPH + H+ (R01986, EC 1.2.1.3). Catalysed by aldehyde dehydrogenase (NAD+): 139764859, Aldh; aldehyde dehydrogenase family 9 member A1: 139759889; aldehyde dehydrogenase family 7 member A1: Aldh7A1.
  4-Aminobutyraldehyde <=> 4-Aminobutanoate. 4-Aminobutyraldehyde + NAD+ + H2O <=> 4-Aminobutanoate + NADH + H+ (R02549, EC 1.2.1.3). Catalysed by aldehyde dehydrogenase (NAD+): 139764859, Aldh; aldehyde dehydrogenase family 9 member A1: 139759889; aldehyde dehydrogenase family 7 member A1: Aldh7A1.
  5-Hydroxy-N-formylkynurenine <=> 5-Hydroxykynurenine. 5-Hydroxy-N-formylkynurenine + H2O <=> 5-Hydroxykynurenine + Formate (R04911, EC 3.5.1.9). Catalysed by arylformamidase: KFase.
  3-Methoxy-4-hydroxyphenylglycolaldehyde <=> 3-Methoxy-4-hydroxymandelate. 3-Methoxy-4-hydroxyphenylglycolaldehyde + NAD+ + H2O <=> 3-Methoxy-4-hydroxymandelate + NADH + H+ (R04891, EC 1.2.1.5). Catalysed by aldehyde dehydrogenase (NAD(P)+): 139746628, 139756006.
  3-Methoxy-4-hydroxyphenylglycolaldehyde <=> 3-Methoxy-4-hydroxymandelate. 3-Methoxy-4-hydroxyphenylglycolaldehyde + NADP+ + H2O <=> 3-Methoxy-4-hydroxymandelate + NADPH + H+ (R04892, EC 1.2.1.5). Catalysed by aldehyde dehydrogenase (NAD(P)+): 139746628, 139756006.
  3,4-Dihydroxymandelaldehyde <=> 3,4-Dihydroxyphenylethyleneglycol. 3,4-Dihydroxyphenylethyleneglycol + NAD+ <=> 3,4-Dihydroxymandelaldehyde + NADH + H+ (R04880, EC 1.1.1.1). Catalysed by S-(hydroxymethyl)glutathione dehydrogenase / alcohol dehydrogenase: Fdh.
  3,4-Dihydroxymandelaldehyde <=> 3,4-Dihydroxymandelate. 3,4-Dihydroxymandelaldehyde + NAD+ + H2O <=> 3,4-Dihydroxymandelate + NADH + H+ (R04882, EC 1.2.1.5). Catalysed by aldehyde dehydrogenase (NAD(P)+): 139746628, 139756006.
  3,4-Dihydroxymandelaldehyde <=> 3,4-Dihydroxymandelate. 3,4-Dihydroxymandelaldehyde + NADP+ + H2O <=> 3,4-Dihydroxymandelate + NADPH + H+ (R04883, EC 1.2.1.5). Catalysed by aldehyde dehydrogenase (NAD(P)+): 139746628, 139756006.
  L-Glutamate 5-semialdehyde <=> L-Glutamate. L-Glutamate 5-semialdehyde + NAD+ + H2O <=> L-Glutamate + NADH + H+ (R00245, EC 1.2.1.88). Catalysed by 1-pyrroline-5-carboxylate dehydrogenase: P5CDh1.
  3'-Phosphoadenylyl sulfate <=> Adenylyl sulfate. 3'-Phosphoadenylyl sulfate + H2O <=> Adenylyl sulfate + Orthophosphate (R00508, EC 3.1.3.7). Catalysed by 3'(2'), 5'-bisphosphate nucleotidase: 139749149; Golgi-resident PAP phosphatase: 139747387.
  D-Galactose <=> Galactitol. D-Galactose + NADH + H+ <=> Galactitol + NAD+ (R01093, EC 1.1.1.21). Catalysed by aldehyde reductase: 139752927.

This pathway is Metabolic pathways - Panulirus ornatus (ornate spiny lobster).
KEGG pathway porn01100
